# Butanoate metabolism - Bdellovibrio sp. NC01
KEGG pathway bdc00650
Organism: Bdellovibrio sp. NC01 (Prokaryotes > Bacteria > Bdellovibrionota > Bdellovibrio)
Genes are placed on KEGG's reference pathway by orthology. The organism may not use every step.
Class: Metabolism > Carbohydrate metabolism

Reactions
Acetyl-CoA <=> Acetoacetyl-CoA. 2 Acetyl-CoA <=> CoA + Acetoacetyl-CoA (R00238, EC 2.3.1.9). Catalysed by acetyl-CoA C-acetyltransferase: DOE51_03775, DOE51_09885.
(S)-3-Hydroxy-3-methylglutaryl-CoA => Acetoacetate + Acetyl-CoA. (S)-3-Hydroxy-3-methylglutaryl-CoA <=> Acetyl-CoA + Acetoacetate (R01360, EC 4.1.3.4). Catalysed by hydroxymethylglutaryl-CoA lyase: DOE51_17430.
Succinate semialdehyde => Succinate. Succinate semialdehyde + NAD+ + H2O <=> Succinate + NADH + H+ (R00713, EC 1.2.1.16). Catalysed by succinate-semialdehyde dehydrogenase / glutarate-semialdehyde dehydrogenase: DOE51_09105.
Succinate semialdehyde => Succinate. Succinate semialdehyde + NADP+ + H2O <=> Succinate + NADPH + H+ (R00714, EC 1.2.1.16, 1.2.1.79). Catalysed by succinate-semialdehyde dehydrogenase / glutarate-semialdehyde dehydrogenase: DOE51_09105.
Acetoacetate <=> Acetoacetyl-CoA. Succinyl-CoA + Acetoacetate <=> Succinate + Acetoacetyl-CoA (R00410, EC 2.8.3.5). Catalysed by 3-oxoacid CoA-transferase subunit A: DOE51_09890; 3-oxoacid CoA-transferase subunit B: DOE51_09895.
Succinate <=> Fumarate. Quinone + Succinate <=> Hydroquinone + Fumarate (R02164, EC 1.3.5.1). Catalysed by succinate dehydrogenase flavoprotein subunit: DOE51_00110; succinate dehydrogenase iron-sulfur subunit: DOE51_00115; succinate dehydrogenase cytochrome b subunit: DOE51_00105.
Crotonoyl-CoA <=> (S)-3-Hydroxybutanoyl-CoA. (S)-3-Hydroxybutanoyl-CoA <=> Crotonoyl-CoA + H2O (R03026, EC 4.2.1.150, 4.2.1.17). Catalysed by short-chain-enoyl-CoA hydratase: DOE51_08795; 3-hydroxyacyl-CoA dehydrogenase / enoyl-CoA hydratase / 3-hydroxybutyryl-CoA epimerase: DOE51_08730.
(S)-3-Hydroxybutanoyl-CoA <=> Acetoacetyl-CoA. (S)-3-Hydroxybutanoyl-CoA + NAD+ <=> Acetoacetyl-CoA + NADH + H+ (R01975, EC 1.1.1.35). Catalysed by 3-hydroxyacyl-CoA dehydrogenase / enoyl-CoA hydratase / 3-hydroxybutyryl-CoA epimerase: DOE51_08730.
(S)-3-Hydroxybutanoyl-CoA <=> Acetoacetyl-CoA. (S)-3-Hydroxybutanoyl-CoA + NADP+ <=> Acetoacetyl-CoA + NADPH + H+ (R01976, EC 1.1.1.157). Catalysed by 3-hydroxybutyryl-CoA dehydrogenase: DOE51_08790.
(S)-3-Hydroxybutanoyl-CoA <=> (R)-3-Hydroxybutanoyl-CoA (R03276, EC 5.1.2.3). Catalysed by 3-hydroxyacyl-CoA dehydrogenase / enoyl-CoA hydratase / 3-hydroxybutyryl-CoA epimerase: DOE51_08730.
